L-isoleucine biosynthesis I (from threonine) in Bacteroides thetaiotaomicron
Subsystem of Generated by homology with MetaCyc database (JunGeng/Microbiota-D3), a genome-scale metabolic model of Bacteroides thetaiotaomicron. It holds 3 reactions and 3 genes.

1. 2-iminobutanoate deaminase (RXN-15123), EC 3.5.99.10
   2-iminobutanoate + H+ + H2O => 2-oxobutanoate + ammonium  (system)
   Genes: NP_810249.1

2. (S)-2-aceto-2-hydroxybutanoate synthase;acetohydroxybutanoate synthase;pyruvate:2-oxobutanoate acetaldehydetransferase (decarboxylating) (ACETOOHBUTSYN-RXN), EC 2.2.1.6
   2-oxobutanoate + H+ + pyruvate => (S)-2-aceto-2-hydroxybutanoate + CO2  (system)
   Genes: NP_810990.1

3. 2,3-dihydroxy-3-methylvalerate hydro-lyase;(R)-2,3-dihydroxy-3-methylpentanoate dehydratase;dihydroxy-acid dehydratase (DIHYDROXYMETVALDEHYDRAT-RXN), EC 4.2.1.9
   (R)-2,3-dihydroxy-3-methylpentanoate => (S)-3-methyl-2-oxopentanoate + H2O  (system)
   Genes: NP_810991.1

Genes: NP_810249.1, NP_810991.1, NP_810990.1